One subsystem of GCF_964062635.1_Pediococcus_ethanolidurans_CIRM-BIA2669_protein_gapfilled_noO2_appliedMedium (Shinzen31/content), a genome-scale metabolic model of an organism or community that the file does not name: 11 reactions and 16 genes.
The model file names no subsystems; reactions are grouped by the subsystem or pathway that their identifiers have in BiGG, VMH, KEGG or MetaCyc, so a group may be only a fragment of its pathway.

1. UDPglucose 4-epimerase, EC 5.1.3.2
   UDP-glucose ⇌ UDP-galactose  (cytosol)
   Genes: WP_216754200.1

2. UDPglucose:alpha-D-galactose-1-phosphate uridylyltransferase, EC 2.7.7.12
   UDP-glucose + D-Galactose 1-phosphate ⇌ UDP-galactose + Glucose-1-phosphate  (cytosol)
   Genes: WP_216762744.1

3. sucrose glucohydrolase, EC 3.2.1.10, 3.2.1.20, 3.2.1.48
   Sucrose + H2O → D-Fructose + D-Glucose  (cytosol)
   Genes: WP_260365834.1

4. N-Acetyl-D-galactosamine 6-phosphate amidohydrolase, EC 3.5.1.25
   N-Acetyl-D-galactosamine 6-phosphate + H2O ⇌ D-Galactosamine 6-phosphate + Acetate  (cytosol)
   Genes: WP_057805686.1

5. ATP:D-galactose 1-phosphotransferase, EC 2.7.1.6
   Galactose + ATP → ADP + H+ + D-Galactose 1-phosphate  (cytosol)
   Genes: WP_216762745.1

6. UTP:alpha-D-galactose-1-phosphate uridylyltransferase, EC 2.7.7.10
   D-Galactose 1-phosphate + UTP → PPi + UDP-galactose  (cytosol)
   Genes: WP_216762744.1

7. Protein-N(pai)-phosphohistidine:sugar N(pai)-phosphotransferase, EC 2.7.1.69
   Dulcose + Protein N-pros-phosphohistidine ⇌ Galactitol 1-phosphate + Protein histidine  (cytosol)
   Genes: WP_216762980.1 or WP_057804867.1 or WP_057804869.1 or WP_057804868.1 or WP_367369332.1

8. Lactose 6-phosphate 6-phosphogalactohydrolase, EC 3.2.1.85
   H2O + Lactose-6-phosphate → beta-D-Glucose + 6-Phospho-D-galactose  (cytosol)
   Genes: WP_260365217.1

9. D-Galactose 6-phosphate ketol-isomerase, EC 5.3.1.26
   6-Phospho-D-galactose ⇌ D-Tagatose 6-phosphate  (cytosol)
   Genes: WP_057805110.1 or WP_057805109.1

10. ATP:D-tagatose-6-phosphate 1-phosphotransferase, EC 2.7.1.11, 2.7.1.144, 2.7.1.56
   ATP + D-Tagatose 6-phosphate → ADP + H+ + D-Tagatose 1,6-biphosphate  (cytosol)
   Genes: WP_216762587.1 or WP_057806074.1

11. D-tagatose 1,6-bisphosphate D-glyceraldehyde-3-phosphate-lyase (glycerone-phosphate-forming), EC 4.1.2.40
   D-Tagatose 1,6-biphosphate ⇌ Glycerone-phosphate + Glyceraldehyde3-phosphate  (cytosol)
   Genes: WP_216754575.1

Subsystem: Galactose metabolism